AGORA2 Enterococcus faecium 7330519 3: Arginine and proline metabolism
Organism: Enterococcus faecium 7330519 3
11 reactions and 11 genes.

reaction | equation | compartment | EC | gene rule | PMID
5DOAN: 5-deoxyadenosine nuclosidase | 5-Deoxyadenosine + H2O -> 5-deoxyribose + Adenine | cytosol | - | - | -
ARGDA: Arginine deiminase | L-arginine + H2O -> L-citrulline + Ammonium | cytosol | 3.5.3.6 | SE9_RS06720 | -
CBMKr: Carbamate kinase | ATP + CO2 + Ammonium <-> ADP + Carbamoyl phosphate + 2 H+ | cytosol | 2.7.2.2 | SE9_RS06730 | -
EHGLAT: L-Erythro-4-Hydroxyglutamate:2-Oxoglutarate Aminotransferase | 2-Oxoglutarate + erythro-4-hydroxy-L-glutamate(1-) -> 4-hydroxy-2-oxoglutarate(2-) + L-glutamate | cytosol | 2.6.1.1 | SE9_RS10640 or SE9_RS11500 or SE9_RS09930 | -
GLU5K: glutamate 5-kinase | ATP + L-glutamate -> ADP + L-Glutamate 5-phosphate | cytosol | 2.7.2.11 | 1157421.3.530.peg | -
G5SDr: Glutamate-5-semialdehyde dehydrogenase, reversible | L-Glutamate 5-phosphate + H+ + NADPH <-> L-Glutamate 5-semialdehyde + NADP+ + phosphate | cytosol | 1.2.1.41 | 1157421.3.529.peg | -
ORNTAC: ornithine transacetylase | N(2)-acetyl-L-ornithine + L-glutamate <-> N-acetyl-L-glutamate(2-) + Ornithine | cytosol | 2.3.1.35 | 1157421.3.1526_17.peg | -
ORNCD: ornithine cyclodeaminase | Ornithine -> Ammonium + L-proline | cytosol | 4.3.1.12 | 1157421.3.1544.peg | -
P5CRyr: L-ProlineNADP+ 5-oxidoreductase | NADP+ + L-proline <-> 1-Pyrroline-5-carboxylate + 2 H+ + NADPH | cytosol | 1.5.1.2 | SE9_RS05835 | -
PRO1x: L-ProlineNAD+ 5-Oxidoreductase | NAD+ + L-proline -> 1-Pyrroline-5-carboxylate + 2 H+ + NADH | cytosol | 1.5.1.2, 1.5.99.8 | SE9_RS05835 | -
MTAN: methylthioadenosine nucleosidase | 5-Methylthioadenosine + H2O -> 5-Methylthio-D-ribose + Adenine | cytosol | 3.2.2.16 | SE9_RS11560 and SE9_RS11560 | -

Genes: SE9_RS06720, SE9_RS06730, SE9_RS10640, SE9_RS11500, SE9_RS09930, 1157421.3.529.peg, 1157421.3.530.peg, SE9_RS11560, 1157421.3.1544.peg, 1157421.3.1526_17.peg, SE9_RS05835